Pathway: Microbial metabolism in diverse environments - Salmonella enterica subsp. enterica serovar Bovismorbificans (part 2 of 2)
KEGG pathway senb01120
Organism: Salmonella enterica subsp. enterica serovar Bovismorbificans (Prokaryotes > Bacteria > Enterobacteria > Salmonella)
Projected from a reference pathway through KEGG orthologs, so not all of it need apply to this organism.

## Further reactions
- L-Glutamyl-tRNA(Glu) <=> (S)-4-Amino-5-oxopentanoate. L-Glutamyl-tRNA(Glu) + NADPH + H+ <=> (S)-4-Amino-5-oxopentanoate + tRNA(Glu) + NADP+ (R04109, EC 1.2.1.70). Catalysed by glutamyl-tRNA reductase: hemA (BN855_18310).
- (S)-4-Amino-5-oxopentanoate <=> 5-Aminolevulinate. 5-Aminolevulinate <=> (S)-4-Amino-5-oxopentanoate (R02272, EC 5.4.3.8). Catalysed by glutamate-1-semialdehyde 2,1-aminomutase: hemL (BN855_2180).
- 5-Aminolevulinate <=> Porphobilinogen. 2 5-Aminolevulinate <=> Porphobilinogen + 2 H2O (R00036, EC 4.2.1.24). Catalysed by porphobilinogen synthase: hemB (BN855_3640).
- Porphobilinogen <=> Hydroxymethylbilane. 4 Porphobilinogen + H2O <=> Hydroxymethylbilane + 4 Ammonia (R00084, EC 2.5.1.61). Catalysed by hydroxymethylbilane synthase: hemC (BN855_40120).
- Hydroxymethylbilane <=> Uroporphyrinogen III. Hydroxymethylbilane <=> Uroporphyrinogen III + H2O (R03165, EC 4.2.1.75). Catalysed by uroporphyrinogen-III synthase: hemD (BN855_40110).
- Uroporphyrinogen III <=> Precorrin 2. 2 S-Adenosyl-L-methionine + Uroporphyrinogen III <=> 2 S-Adenosyl-L-homocysteine + Precorrin 2 (R03194, EC 2.1.1.107). Catalysed by uroporphyrin-III C-methyltransferase / precorrin-2 dehydrogenase / sirohydrochlorin ferrochelatase: cysG (BN855_35560); uroporphyrin-III C-methyltransferase: BN855_40100.
- Precorrin 2 <=> Sirohydrochlorin. Precorrin 2 + NAD+ <=> Sirohydrochlorin + NADH + H+ (R03947, EC 1.3.1.76). Catalysed by uroporphyrin-III C-methyltransferase / precorrin-2 dehydrogenase / sirohydrochlorin ferrochelatase: cysG.
- Isocitrate <=> Glyoxylate. Isocitrate <=> Succinate + Glyoxylate (R00479, EC 4.1.3.1). Catalysed by isocitrate/methylisocitrate lyase: BN855_42460.
- 3-Phospho-D-glycerate <=> 3-Phosphonooxypyruvate. 3-Phospho-D-glycerate + NAD+ <=> 3-Phosphonooxypyruvate + NADH + H+ (R01513, EC 1.1.1.95). Catalysed by D-3-phosphoglycerate dehydrogenase / 2-oxoglutarate reductase: serA (BN855_31290).
- Glycerone phosphate <=> Methylglyoxal. Glycerone phosphate <=> Methylglyoxal + Orthophosphate (R01016, EC 4.2.3.3). Catalysed by methylglyoxal synthase: mgsA (BN855_10310).
- D-Ribose 5-phosphate <=> 5-Phospho-alpha-D-ribose 1-diphosphate. ATP + D-Ribose 5-phosphate <=> AMP + 5-Phospho-alpha-D-ribose 1-diphosphate (R01049, EC 2.7.6.1). Catalysed by ribose-phosphate pyrophosphokinase: prs (BN855_18350).
- Glutaconyl-1-CoA <=> Crotonoyl-CoA. Glutaconyl-1-CoA <=> Crotonoyl-CoA + CO2 (R03028, EC 1.3.8.6, 7.2.4.5). Catalysed by carboxybiotin decarboxylase: oadB2 (BN855_34280), BN855_560, BN855_7395.
- L-Serine <=> O-Acetyl-L-serine. L-Serine + Acetyl-CoA <=> O-Acetyl-L-serine + CoA (R00586, EC 2.3.1.30). Catalysed by serine O-acetyltransferase: BN855_37940.
- Hydrogen sulfide + O-Acetyl-L-serine <=> Acetate + L-Cysteine. O-Acetyl-L-serine + Hydrogen sulfide <=> L-Cysteine + Acetate (R00897, EC 2.5.1.47). Catalysed by cysteine synthase: cysK (BN855_25140), BN855_4560.
- L-Serine <=> 5,10-Methylenetetrahydromethanopterin. L-Serine + 5,6,7,8-Tetrahydromethanopterin <=> 5,10-Methylenetetrahydromethanopterin + Glycine + H2O (R09099, EC 2.1.2.1). Catalysed by glycine hydroxymethyltransferase: BN855_26440.
- 2-Phospho-D-glycerate <=> 3-Phospho-D-glycerate (R01518, EC 5.4.2.11, 5.4.2.12). Catalysed by 2,3-bisphosphoglycerate-dependent phosphoglycerate mutase: gpmA (BN855_7430); 2,3-bisphosphoglycerate-independent phosphoglycerate mutase: pmgI (BN855_37990); 2,3-bisphosphoglycerate-dependent phosphoglycerate mutase: gpmB (BN855_46580).
- alpha-D-Glucose 6-phosphate <=> beta-D-Fructose 6-phosphate (R02740, EC 5.3.1.9). Catalysed by glucose-6-phosphate isomerase: pgi.
- 4-Maleylacetoacetate <=> 4-Fumarylacetoacetate (R03181, EC 5.2.1.2). Catalysed by maleylacetoacetate isomerase: BN855_22650.
- 2,5-Dihydroxybenzoate <=> Maleylpyruvate. 2,5-Dihydroxybenzoate + Oxygen <=> Maleylpyruvate (R02656, EC 1.13.11.4). Catalysed by gentisate 1,2-dioxygenase: gdo (BN855_22670).
- 3-Fumarylpyruvate <=> Fumarate + Pyruvate. 3-Fumarylpyruvate + H2O <=> Fumarate + Pyruvate (R01085, EC 3.7.1.20). Catalysed by fumarylpyruvate hydrolase: BN855_22660.
- 4-Hydroxybenzoate <=> Phenol. 4-Hydroxybenzoate <=> Phenol + CO2 (R01238, EC 4.1.1.61). Catalysed by vanillate/4-hydroxybenzoate decarboxylase subunit C: kpdC (BN855_29650); flavin prenyltransferase: BN855_24420, BN855_29640; vanillate/4-hydroxybenzoate decarboxylase subunit D: kpdD (BN855_29660).
- Formate <=> CO2. Formate + NAD+ <=> H+ + CO2 + NADH (R00519, EC 1.17.1.9). Catalysed by formate dehydrogenase major subunit: fdoG (BN855_41060); formate dehydrogenase iron-sulfur subunit: fdoH (BN855_41050); formate dehydrogenase subunit gamma: fdoI (BN855_41040).
- 3-Hydroxybenzoate <=> 2,5-Dihydroxybenzoate. 3-Hydroxybenzoate + Oxygen + NADH + H+ <=> 2,5-Dihydroxybenzoate + NAD+ + H2O (R02589, EC 1.14.13.24). Catalysed by 3-hydroxybenzoate 6-monooxygenase: BN855_22640.
- S-(Hydroxymethyl)glutathione <=> S-Formylglutathione. S-(Hydroxymethyl)glutathione + NAD+ <=> S-Formylglutathione + NADH + H+ (R06983, EC 1.1.1.284). Catalysed by S-(hydroxymethyl)glutathione dehydrogenase / alcohol dehydrogenase: BN855_16730.
- S-Formylglutathione <=> Formate. S-Formylglutathione + H2O <=> Formate + Glutathione (R00527, EC 3.1.2.12). Catalysed by S-formylglutathione hydrolase: fghA (BN855_22840).
- D-Gluconic acid <=> 6-Phospho-D-gluconate. ATP + D-Gluconic acid <=> ADP + 6-Phospho-D-gluconate (R01737, EC 2.7.1.12). Catalysed by gluconokinase: BN855_36150, BN855_45620.
- D-Gluconic acid <=> 2-Keto-D-gluconic acid. D-Gluconic acid + NADP+ <=> 2-Keto-D-gluconic acid + NADPH + H+ (R01739, EC 1.1.1.215). Catalysed by glyoxylate/hydroxypyruvate/2-ketogluconate reductase: yiaE.
- 2-Dehydro-3-deoxy-D-gluconate <=> (4S)-4,6-Dihydroxy-2,5-dioxohexanoate. 2-Dehydro-3-deoxy-D-gluconate + NAD+ <=> (4S)-4,6-Dihydroxy-2,5-dioxohexanoate + NADH + H+ (R01542, EC 1.1.1.127). Catalysed by 2-dehydro-3-deoxy-D-gluconate 5-dehydrogenase: kduD (BN855_30810).
- L-Aspartate 4-semialdehyde <=> (2S,4S)-4-Hydroxy-2,3,4,5-tetrahydrodipicolinate. L-Aspartate 4-semialdehyde + Pyruvate <=> (2S,4S)-4-Hydroxy-2,3,4,5-tetrahydrodipicolinate + H2O (R10147, EC 4.3.3.7). Catalysed by 4-hydroxy-tetrahydrodipicolinate synthase: dapA (BN855_25740).
- 2-Oxohept-3-enedioate <=> 2,4-Dihydroxyhept-2-enedioate. 2-Oxohept-3-enedioate + H2O <=> 2,4-Dihydroxyhept-2-enedioate (R04132, EC 4.2.1.-). Catalysed by 2-oxo-hept-3-ene-1,7-dioate hydratase: BN855_10600.
- 3-Hydroxypimeloyl-CoA <=> 3-Oxopimeloyl-CoA. 3-Hydroxypimeloyl-CoA + NAD+ <=> 3-Oxopimeloyl-CoA + NADH + H+ (R05305, EC 1.1.1.35). Catalysed by 3-hydroxyacyl-CoA dehydrogenase / enoyl-CoA hydratase / 3-hydroxybutyryl-CoA epimerase: fadJ; 3-hydroxyacyl-CoA dehydrogenase / enoyl-CoA hydratase / 3-hydroxybutyryl-CoA epimerase / enoyl-CoA isomerase: fadB.
- 3-Oxopimeloyl-CoA <=> Glutaryl-CoA. 3-Oxopimeloyl-CoA + CoA <=> Glutaryl-CoA + Acetyl-CoA (R05586, EC 2.3.1.16). Catalysed by acetyl-CoA acyltransferase: fadI, fadA.
- 5-Hydroxyisourate <=> 5-Hydroxy-2-oxo-4-ureido-2,5-dihydro-1H-imidazole-5-carboxylate. 5-Hydroxyisourate + H2O <=> 5-Hydroxy-2-oxo-4-ureido-2,5-dihydro-1H-imidazole-5-carboxylate (R06601, EC 3.5.2.17). Catalysed by 5-hydroxyisourate hydrolase: uraH (BN855_10520).
- (S)-Allantoin <=> Allantoate. (S)-Allantoin + H2O <=> Allantoate (R02425, EC 3.5.2.5). Catalysed by allantoinase: allB (BN855_5220).
- Ammonia <=> L-Glutamine. ATP + L-Glutamate + Ammonia <=> ADP + Orthophosphate + L-Glutamine (R00253, EC 6.3.1.2). Catalysed by glutamine synthetase: glnA (BN855_40730).
- (S)-Ureidoglycolate <=> Oxalureate. (S)-Ureidoglycolate + NAD+ <=> Oxalureate + NADH + H+ (R02935, EC 1.1.1.350). Catalysed by ureidoglycolate dehydrogenase (NAD+): allD (BN855_5270).
- (S)-Ureidoglycolate <=> Oxalureate. (S)-Ureidoglycolate + NADP+ <=> Oxalureate + NADPH + H+ (R02936, EC 1.1.1.154). Catalysed by ureidoglycolate dehydrogenase (NAD+): allD.
- Allantoate <=> (S)-Ureidoglycine. Allantoate + H2O <=> (S)-Ureidoglycine + Ammonia + CO2 (R02423, EC 3.5.3.9). Catalysed by allantoate deiminase: allC (BN855_5260).
- (S)-Ureidoglycine <=> (S)-Ureidoglycolate. (S)-Ureidoglycine + H2O <=> (S)-Ureidoglycolate + Ammonia (R05554, EC 3.5.3.26). Catalysed by (S)-ureidoglycine aminohydrolase: BN855_5250.
- Dimethyl sulfide <=> Dimethyl sulfoxide. Dimethyl sulfide + Menaquinone + H2O <=> Dimethyl sulfoxide + Menaquinol (R09501, EC 1.8.5.3). Catalysed by anaerobic dimethyl sulfoxide reductase subunit A: BN855_43800, BN855_9060; anaerobic dimethyl sulfoxide reductase subunit B: BN855_15365, BN855_43810, dmsB (BN855_9065); anaerobic dimethyl sulfoxide reductase subunit C: dmsC2 (BN855_43820), dmsC (BN855_9070).
- 3'-Phosphoadenylyl sulfate <=> Adenylyl sulfate. 3'-Phosphoadenylyl sulfate + H2O <=> Adenylyl sulfate + Orthophosphate (R00508, EC 3.1.3.7). Catalysed by 3'(2'), 5'-bisphosphate nucleotidase: cysQ (BN855_44760).
- O-Succinyl-L-homoserine + Hydrogen sulfide <=> L-Homocysteine + Succinate (R01288, EC 2.5.1.48). Catalysed by cystathionine gamma-synthase: metB (BN855_41780).
- Hydrogen sulfide <=> Sulfite. Sulfite + 3 NADH + 3 H+ <=> Hydrogen sulfide + 3 NAD+ + 3 H2O (R10146). Catalysed by anaerobic sulfite reductase subunit C: asrC; anaerobic sulfite reductase subunit A: asrA; anaerobic sulfite reductase subunit B: asrB.
- Thiosulfate <=> Sulfite. Thiosulfate + Cyanide ion <=> Sulfite + Thiocyanate (R01931, EC 2.8.1.1). Catalysed by thiosulfate/3-mercaptopyruvate sulfurtransferase: BN855_26190; thiosulfate sulfurtransferase: glpE (BN855_35980); thiosulfate sulfurtransferase: BN855_17380.
- Thiosulfate <=> Hydrogen sulfide. Thiosulfate + Menaquinol <=> Sulfite + Hydrogen sulfide + Menaquinone (R10149, EC 1.8.5.5). Catalysed by thiosulfate reductase / polysulfide reductase chain A: phsA (BN855_21500); thiosulfate reductase electron transport protein: BN855_21490; thiosulfate reductase cytochrome b subunit: BN855_21480.
- Thiosulfate <=> Tetrathionate. Tetrathionate + 2 e- <=> 2 Thiosulfate (R10150). Catalysed by tetrathionate reductase subunit A: BN855_14210; tetrathionate reductase subunit B: ttrB (BN855_14230); tetrathionate reductase subunit C: ttrC (BN855_14220).
- Carbamoyl phosphate <=> Ammonia + CO2. ATP + Ammonia + HCO3- <=> ADP + Carbamoyl phosphate + H2O (R00150, EC 2.7.2.2). Catalysed by carbamate kinase: arcC (BN855_45420), BN855_5310.
- D-Glucose 1-phosphate <=> UDP-glucose. UTP + D-Glucose 1-phosphate <=> Diphosphate + UDP-glucose (R00289, EC 2.7.7.9). Catalysed by UTP--glucose-1-phosphate uridylyltransferase: galU (BN855_18060), galF (BN855_21870).
- UDP-glucose <=> UDP-glucuronate. UDP-glucose + H2O + 2 NAD+ <=> UDP-glucuronate + 2 NADH + 2 H+ (R00286, EC 1.1.1.22). Catalysed by UDPglucose 6-dehydrogenase: BN855_21660.
- O-Phospho-L-serine <=> L-Serine. O-Phospho-L-serine + H2O <=> L-Serine + Orthophosphate (R00582, EC 3.1.3.3). Catalysed by phosphoserine phosphatase: serB2 (BN855_46510).
- (R)-Lactate <=> Pyruvate. (R)-Lactate + NAD+ <=> Pyruvate + NADH + H+ (R00704, EC 1.1.1.28). Catalysed by D-lactate dehydrogenase (quinone): dld (BN855_22570); D-lactate dehydrogenase: BN855_16940.
- Ethanol <=> Acetaldehyde. Ethanol + NADP+ <=> Acetaldehyde + NADPH + H+ (R00746, EC 1.1.1.2). Catalysed by alcohol/geraniol dehydrogenase (NADP+): BN855_45630.
- Ethanol <=> Acetaldehyde. Ethanol + NAD+ <=> Acetaldehyde + NADH + H+ (R00754, EC 1.1.1.1). Catalysed by S-(hydroxymethyl)glutathione dehydrogenase / alcohol dehydrogenase: BN855_16730; alcohol dehydrogenase: BN855_25470; acetaldehyde dehydrogenase / alcohol dehydrogenase: adhE; alcohol dehydrogenase, propanol-preferring: adhP (BN855_16130); alcohol dehydrogenase: BN855_41150.
- D-Fructose 1-phosphate <=> Glycerone phosphate. D-Fructose 1-phosphate <=> Glycerone phosphate + D-Glyceraldehyde (R02568, EC 4.1.2.13). Catalysed by fructose-bisphosphate aldolase, class II: fbaA; fructose-bisphosphate aldolase, class I: BN855_22310.
- D-Glucose 1-phosphate <=> alpha-D-Glucose. D-Glucose 1-phosphate + H2O <=> alpha-D-Glucose + Orthophosphate (R00947, EC 3.1.3.10). Catalysed by glucose-1-phosphatase: BN855_10730; glucose-1-phosphatase: yihX (BN855_40930).
- alpha-D-Glucose <=> beta-D-Glucose (R01602, EC 5.1.3.3). Catalysed by aldose 1-epimerase: galM (BN855_7440).
- beta-D-Glucose <=> beta-D-Glucose 6-phosphate. ATP + beta-D-Glucose <=> ADP + beta-D-Glucose 6-phosphate (R01600, EC 2.7.1.2). Catalysed by glucokinase: glk (BN855_24920).
- alpha-D-Glucose <=> alpha-D-Glucose 6-phosphate. ATP + alpha-D-Glucose <=> ADP + alpha-D-Glucose 6-phosphate (R01786, EC 2.7.1.2). Catalysed by glucokinase: glk.
- D-Glucose 1-phosphate <=> alpha-D-Glucose 6-phosphate (R00959, EC 5.4.2.2). Catalysed by phosphoglucomutase: pgm (BN855_6850).
- Butanal <=> Butanoyl-CoA. Butanal + CoA + NAD+ <=> Butanoyl-CoA + NADH + H+ (R01172, EC 1.2.1.10). Catalysed by acetaldehyde dehydrogenase / alcohol dehydrogenase: adhE.
- myo-Inositol <=> 2,4,6/3,5-Pentahydroxycyclohexanone. myo-Inositol + NAD+ <=> 2,4,6/3,5-Pentahydroxycyclohexanone + NADH + H+ (R01183, EC 1.1.1.18). Catalysed by myo-inositol 2-dehydrogenase / D-chiro-inositol 1-dehydrogenase: BN855_45000, BN855_45080.
- 2,4,6/3,5-Pentahydroxycyclohexanone <=> 3D-3,5/4-Trihydroxycyclohexane-1,2-dione. 2,4,6/3,5-Pentahydroxycyclohexanone <=> 3D-3,5/4-Trihydroxycyclohexane-1,2-dione + H2O (R02782, EC 4.2.1.44). Catalysed by inosose dehydratase: BN855_44990.
- 3D-3,5/4-Trihydroxycyclohexane-1,2-dione <=> 5-Deoxy-D-glucuronate. 3D-3,5/4-Trihydroxycyclohexane-1,2-dione + H2O <=> 5-Deoxy-D-glucuronate (R08603, EC 3.7.1.22). Catalysed by 3D-(3,5/4)-trihydroxycyclohexane-1,2-dione acylhydrolase (decyclizing): BN855_45060.
- 5-Deoxy-D-glucuronate <=> 2-Deoxy-5-keto-D-gluconic acid (R08503, EC 5.3.1.30). Catalysed by 5-deoxy-glucuronate isomerase: BN855_44960.
- 2-Deoxy-5-keto-D-gluconic acid <=> 2-Deoxy-5-keto-D-gluconic acid 6-phosphate. 2-Deoxy-5-keto-D-gluconic acid + ATP <=> 2-Deoxy-5-keto-D-gluconic acid 6-phosphate + ADP (R05661, EC 2.7.1.92). Catalysed by 5-dehydro-2-deoxygluconokinase: BN855_45040.
- Benzoyl phosphate <=> Benzoate. Benzoyl phosphate + H2O <=> Benzoate + Orthophosphate (R01421, EC 3.6.1.7). Catalysed by acylphosphatase: BN855_10380.
- D-Glucuronate <=> D-Fructuronate (R01482, EC 5.3.1.12). Catalysed by glucuronate isomerase: uxaC.
- Pyridoxamine <=> Pyridoxal. Pyridoxamine + H2O + Oxygen <=> Pyridoxal + Ammonia + Hydrogen peroxide (R01710, EC 1.4.3.5). Catalysed by pyridoxamine 5'-phosphate oxidase: pdxH (BN855_14840).
- Pyridoxine <=> Pyridoxal. Pyridoxine + Oxygen <=> Pyridoxal + Hydrogen peroxide (R01711, EC 1.4.3.5). Catalysed by pyridoxamine 5'-phosphate oxidase: pdxH.
- L-Homoserine <=> O-Phospho-L-homoserine. ATP + L-Homoserine <=> ADP + O-Phospho-L-homoserine (R01771, EC 2.7.1.39). Catalysed by homoserine kinase: thrB (BN855_20).
- O-Phospho-L-homoserine <=> L-Threonine. O-Phospho-L-homoserine + H2O <=> L-Threonine + Orthophosphate (R01466, EC 4.2.3.1). Catalysed by threonine synthase: thrC (BN855_30).
- L-Threonine <=> Glycine. L-Threonine <=> Glycine + Acetaldehyde (R00751, EC 4.1.2.48). Catalysed by threonine aldolase: ltaE (BN855_8780).
- L-Homoserine <=> L-Aspartate 4-semialdehyde. L-Homoserine + NAD+ <=> L-Aspartate 4-semialdehyde + NADH + H+ (R01773, EC 1.1.1.3). Catalysed by bifunctional aspartokinase / homoserine dehydrogenase 1: thrA; bifunctional aspartokinase / homoserine dehydrogenase 2: BN855_41790.
- L-Homoserine <=> L-Aspartate 4-semialdehyde. L-Homoserine + NADP+ <=> L-Aspartate 4-semialdehyde + NADPH + H+ (R01775, EC 1.1.1.3). Catalysed by bifunctional aspartokinase / homoserine dehydrogenase 1: thrA; bifunctional aspartokinase / homoserine dehydrogenase 2: BN855_41790.
- L-Homoserine <=> O-Succinyl-L-homoserine. Succinyl-CoA + L-Homoserine <=> CoA + O-Succinyl-L-homoserine (R01777, EC 2.3.1.46). Catalysed by homoserine O-succinyltransferase/O-acetyltransferase: metA (BN855_42440).
- Pectin <=> Pectate. Pectin + n H2O <=> n Methanol + Pectate (R02362, EC 3.1.1.11). Catalysed by pectinesterase: BN855_7570.
- L-Rhamnose <=> L-Rhamnulose (R02437, EC 5.3.1.14). Catalysed by L-rhamnose isomerase: rhaA (BN855_41170).
- L-Rhamnulose <=> L-Rhamnulose 1-phosphate. ATP + L-Rhamnulose <=> ADP + L-Rhamnulose 1-phosphate (R03014, EC 2.7.1.5). Catalysed by rhamnulokinase: rhaB (BN855_41180).
- L-Rhamnulose 1-phosphate <=> (S)-Lactaldehyde + Glycerone phosphate. L-Rhamnulose 1-phosphate <=> Glycerone phosphate + (S)-Lactaldehyde (R02263, EC 4.1.2.19). Catalysed by rhamnulose-1-phosphate aldolase: rhaD (BN855_41160).
- L-Rhamnonate <=> 2-Dehydro-3-deoxy-L-rhamnonate. L-Rhamnonate <=> 2-Dehydro-3-deoxy-L-rhamnonate + H2O (R03774, EC 4.2.1.90). Catalysed by L-rhamnonate dehydratase: BN855_23720.
- 2-Dehydro-3-deoxy-L-rhamnonate <=> (S)-Lactaldehyde. 2-Dehydro-3-deoxy-L-rhamnonate <=> (S)-Lactaldehyde + Pyruvate (R02261, EC 4.1.2.53). Catalysed by 2-dehydro-3-deoxy-L-rhamnonate aldolase: BN855_23700.
- D-Mannonate <=> D-Fructuronate. D-Mannonate + NAD+ <=> D-Fructuronate + NADH + H+ (R02454, EC 1.1.1.57). Catalysed by fructuronate reductase: BN855_15480, uxuB (BN855_32110).
- Trimethylamine N-oxide <=> Trimethylamine. Trimethylamine + 2 Ferricytochrome c + H2O <=> Trimethylamine N-oxide + 2 Ferrocytochrome c + 2 H+ (R02560, EC 1.7.2.3). Catalysed by trimethylamine-N-oxide reductase (cytochrome c): torA (BN855_39100).
- 4-Hydroxyphenylacetate <=> 3,4-Dihydroxyphenylacetate. 4-Hydroxyphenylacetate + Oxygen + NADH + H+ <=> 3,4-Dihydroxyphenylacetate + NAD+ + H2O (R02698, EC 1.14.14.9). Catalysed by 4-hydroxyphenylacetate 3-monooxygenase: BN855_10540; flavin reductase (NADH): hpaC (BN855_10530).
- N-Succinyl-LL-2,6-diaminoheptanedioate <=> LL-2,6-Diaminoheptanedioate. N-Succinyl-LL-2,6-diaminoheptanedioate + H2O <=> Succinate + LL-2,6-Diaminoheptanedioate (R02734, EC 3.5.1.18). Catalysed by succinyl-diaminopimelate desuccinylase: dapE (BN855_25680).
- LL-2,6-Diaminoheptanedioate <=> meso-2,6-Diaminoheptanedioate (R02735, EC 5.1.1.7). Catalysed by diaminopimelate epimerase: BN855_40180.
- meso-2,6-Diaminoheptanedioate <=> L-Lysine. meso-2,6-Diaminoheptanedioate <=> L-Lysine + CO2 (R00451, EC 4.1.1.20). Catalysed by diaminopimelate decarboxylase: lysA (BN855_30760).
- Oxamate + Carbamoyl phosphate <=> Oxalureate. Carbamoyl phosphate + Oxamate <=> Orthophosphate + Oxalureate (R02937, EC 2.1.3.5). Catalysed by oxamate carbamoyltransferase subunit AllF: fdrA (BN855_5280); oxamate carbamoyltransferase subunit AllG: ylbE (BN855_5290); oxamate carbamoyltransferase subunit AllH: ylbF (BN855_5300).
- L-Fucose <=> L-Fuculose (R03163, EC 5.3.1.25, 5.3.1.3). Catalysed by L-fucose/D-arabinose isomerase: fucI (BN855_30380).
- L-Fuculose <=> L-Fuculose 1-phosphate. ATP + L-Fuculose <=> ADP + L-Fuculose 1-phosphate (R03241, EC 2.7.1.51). Catalysed by L-fuculokinase: BN855_30390.
- L-Fuculose 1-phosphate <=> (S)-Lactaldehyde + Glycerone phosphate. L-Fuculose 1-phosphate <=> Glycerone phosphate + (S)-Lactaldehyde (R02262, EC 4.1.2.17). Catalysed by L-fuculose-phosphate aldolase: fucA (BN855_30350).
- D-Fructose <=> D-Fructose 1-phosphate. Protein N(pi)-phospho-L-histidine + D-Fructose <=> Protein histidine + D-Fructose 1-phosphate (R03232, EC 2.7.1.202). Catalysed by fructose PTS system EIIBC or EIIC component: BN855_22950, BN855_33360, BN855_39440.
- Geraniol <=> Geranial. Geraniol + NADP+ <=> Geranial + NADPH + H+ (R03581, EC 1.1.1.183). Catalysed by alcohol/geraniol dehydrogenase (NADP+): BN855_45630.
- 7-Methyl-3-oxo-6-octenoyl-CoA <=> 5-Methylhex-4-enoyl-CoA + Acetyl-CoA. 7-Methyl-3-oxo-6-octenoyl-CoA + CoA <=> 5-Methylhex-4-enoyl-CoA + Acetyl-CoA (R08091, EC 2.3.1.16). Catalysed by acetyl-CoA acyltransferase: fadI, fadA.
- (2E)-5-Methylhexa-2,4-dienoyl-CoA <=> 3-Hydroxy-5-methylhex-4-enoyl-CoA. (2E)-5-Methylhexa-2,4-dienoyl-CoA + H2O <=> 3-Hydroxy-5-methylhex-4-enoyl-CoA (R08093, EC 4.2.1.17). Catalysed by 3-hydroxyacyl-CoA dehydrogenase / enoyl-CoA hydratase / 3-hydroxybutyryl-CoA epimerase: fadJ; 3-hydroxyacyl-CoA dehydrogenase / enoyl-CoA hydratase / 3-hydroxybutyryl-CoA epimerase / enoyl-CoA isomerase: fadB.
- 3-Hydroxy-5-methylhex-4-enoyl-CoA <=> 5-Methyl-3-oxo-4-hexenoyl-CoA. 3-Hydroxy-5-methylhex-4-enoyl-CoA + NAD+ <=> 5-Methyl-3-oxo-4-hexenoyl-CoA + NADH + H+ (R08094, EC 1.1.1.35). Catalysed by 3-hydroxyacyl-CoA dehydrogenase / enoyl-CoA hydratase / 3-hydroxybutyryl-CoA epimerase: fadJ; 3-hydroxyacyl-CoA dehydrogenase / enoyl-CoA hydratase / 3-hydroxybutyryl-CoA epimerase / enoyl-CoA isomerase: fadB.
- 5-Methyl-3-oxo-4-hexenoyl-CoA <=> 3-Methylcrotonyl-CoA. 5-Methyl-3-oxo-4-hexenoyl-CoA + CoA <=> 3-Methylcrotonyl-CoA + Acetyl-CoA (R08095, EC 2.3.1.16). Catalysed by acetyl-CoA acyltransferase: fadI, fadA.
- 2-Aminoethylphosphonate <=> Phosphonoacetaldehyde. 2-Aminoethylphosphonate + Pyruvate <=> Phosphonoacetaldehyde + L-Alanine (R04152, EC 2.6.1.37). Catalysed by 2-aminoethylphosphonate-pyruvate transaminase: phnW (BN855_4280).
- O-Phospho-L-serine <=> 3-Phosphonooxypyruvate. O-Phospho-L-serine + 2-Oxoglutarate <=> 3-Phosphonooxypyruvate + L-Glutamate (R04173, EC 2.6.1.52). Catalysed by phosphoserine aminotransferase: serC (BN855_9170).
- 2,3,4,5-Tetrahydrodipicolinate <=> (2S,4S)-4-Hydroxy-2,3,4,5-tetrahydrodipicolinate. 2,3,4,5-Tetrahydrodipicolinate + NAD+ + H2O <=> (2S,4S)-4-Hydroxy-2,3,4,5-tetrahydrodipicolinate + NADH + H+ (R04198, EC 1.17.1.8). Catalysed by 4-hydroxy-tetrahydrodipicolinate reductase: dapB (BN855_650).
- 2,3,4,5-Tetrahydrodipicolinate <=> (2S,4S)-4-Hydroxy-2,3,4,5-tetrahydrodipicolinate. 2,3,4,5-Tetrahydrodipicolinate + NADP+ + H2O <=> (2S,4S)-4-Hydroxy-2,3,4,5-tetrahydrodipicolinate + NADPH + H+ (R04199, EC 1.17.1.8). Catalysed by 4-hydroxy-tetrahydrodipicolinate reductase: dapB.
- Protoanemonin <=> cis-Acetylacrylate. Protoanemonin + H2O <=> cis-Acetylacrylate (R05510, EC 3.1.1.45). Catalysed by carboxymethylenebutenolidase: dlhH (BN855_40390).
- 2,3,4,5-Tetrahydrodipicolinate <=> N-Succinyl-2-L-amino-6-oxoheptanedioate. Succinyl-CoA + 2,3,4,5-Tetrahydrodipicolinate + H2O <=> CoA + N-Succinyl-2-L-amino-6-oxoheptanedioate (R04365, EC 2.3.1.117). Catalysed by 2,3,4,5-tetrahydropyridine-2,6-dicarboxylate N-succinyltransferase: dapD (BN855_2290).
- N-Succinyl-LL-2,6-diaminoheptanedioate <=> N-Succinyl-2-L-amino-6-oxoheptanedioate. N-Succinyl-LL-2,6-diaminoheptanedioate + 2-Oxoglutarate <=> N-Succinyl-2-L-amino-6-oxoheptanedioate + L-Glutamate (R04475, EC 2.6.1.17). Catalysed by acetylornithine/N-succinyldiaminopimelate aminotransferase: BN855_35470.
- cis-4-Carboxymethylenebut-2-en-4-olide <=> 2-Maleylacetate. cis-4-Carboxymethylenebut-2-en-4-olide + H2O <=> 2-Maleylacetate (R03893, EC 3.1.1.45). Catalysed by carboxymethylenebutenolidase: dlhH.
- Chloroacetic acid <=> Glycolate. Chloroacetic acid + H2O <=> Glycolate + Hydrochloric acid (R05287, EC 3.8.1.3). Catalysed by haloacetate dehalogenase: deh (BN855_3240).
- trans-3-Chloro-2-propene-1-ol <=> trans-3-Chloroallyl aldehyde. trans-3-Chloro-2-propene-1-ol + NAD+ <=> trans-3-Chloroallyl aldehyde + NADH + H+ (R05233, EC 1.1.1.1). Catalysed by S-(hydroxymethyl)glutathione dehydrogenase / alcohol dehydrogenase: BN855_16730; acetaldehyde dehydrogenase / alcohol dehydrogenase: adhE; alcohol dehydrogenase, propanol-preferring: adhP; alcohol dehydrogenase: BN855_41150.
- cis-3-Chloro-2-propene-1-ol <=> cis-3-Chloroallyl aldehyde. cis-3-Chloro-2-propene-1-ol + NAD+ <=> cis-3-Chloroallyl aldehyde + NADH + H+ (R05234, EC 1.1.1.1). Catalysed by S-(hydroxymethyl)glutathione dehydrogenase / alcohol dehydrogenase: BN855_16730; acetaldehyde dehydrogenase / alcohol dehydrogenase: adhE; alcohol dehydrogenase, propanol-preferring: adhP; alcohol dehydrogenase: BN855_41150.
- Phenylacetaldehyde <=> Phenylacetic acid. Phenylacetaldehyde + NAD+ + H2O <=> Phenylacetic acid + NADH + H+ (R02536, EC 1.2.1.39). Catalysed by phenylacetaldehyde dehydrogenase: BN855_32020.
- Benzoylacetyl-CoA <=> Benzoyl-CoA. Benzoylacetyl-CoA + CoA <=> Benzoyl-CoA + Acetyl-CoA (R05506, EC 2.3.1.16). Catalysed by acetyl-CoA acyltransferase: fadI, fadA.
- cis-2-Chloro-4-carboxymethylenebut-2-en-1,4-olide <=> 2-Chloromaleylacetate. cis-2-Chloro-4-carboxymethylenebut-2-en-1,4-olide + H2O <=> 2-Chloromaleylacetate (R05511, EC 3.1.1.45). Catalysed by carboxymethylenebutenolidase: dlhH.
- trans-4-Carboxymethylenebut-2-en-4-olide <=> 2-Maleylacetate. trans-4-Carboxymethylenebut-2-en-4-olide + H2O <=> 2-Maleylacetate (R06838, EC 3.1.1.45). Catalysed by carboxymethylenebutenolidase: dlhH.
- D-Mannonate <=> 2-Dehydro-3-deoxy-D-gluconate. D-Mannonate <=> 2-Dehydro-3-deoxy-D-gluconate + H2O (R05606, EC 4.2.1.8). Catalysed by mannonate dehydratase: uxuA (BN855_32100); mannonate dehydratase: BN855_15450.
- 2,5-Dichloro-carboxymethylenebut-2-en-4-olide <=> 2,5-Dichloro-4-oxohex-2-enedioate. 2,5-Dichloro-carboxymethylenebut-2-en-4-olide + H2O <=> 2,5-Dichloro-4-oxohex-2-enedioate (R06835, EC 3.1.1.45). Catalysed by carboxymethylenebutenolidase: dlhH.
- 1-Hydroxymethylnaphthalene <=> 1-Naphthaldehyde. 1-Hydroxymethylnaphthalene + NAD+ <=> 1-Naphthaldehyde + NADH + H+ (R06917, EC 1.1.1.1). Catalysed by S-(hydroxymethyl)glutathione dehydrogenase / alcohol dehydrogenase: BN855_16730; acetaldehyde dehydrogenase / alcohol dehydrogenase: adhE; alcohol dehydrogenase, propanol-preferring: adhP; alcohol dehydrogenase: BN855_41150.
- (2-Naphthyl)methanol <=> 2-Naphthaldehyde. (2-Naphthyl)methanol + NAD+ <=> 2-Naphthaldehyde + NADH + H+ (R06927, EC 1.1.1.1). Catalysed by S-(hydroxymethyl)glutathione dehydrogenase / alcohol dehydrogenase: BN855_16730; acetaldehyde dehydrogenase / alcohol dehydrogenase: adhE; alcohol dehydrogenase, propanol-preferring: adhP; alcohol dehydrogenase: BN855_41150.
- 3-Hydroxy-5-oxohexanoate <=> 3-Hydroxy-5-oxohexanoyl-CoA. 3-Hydroxy-5-oxohexanoate + Acetyl-CoA <=> 3-Hydroxy-5-oxohexanoyl-CoA + Acetate (R07832, EC 2.8.3.8). Catalysed by acetate CoA-transferase: BN855_13950.
- Trinitrotoluene <=> 4-Hydroxylamino-2,6-dinitrotoluene. Trinitrotoluene + 2 NADPH + 2 H+ <=> 4-Hydroxylamino-2,6-dinitrotoluene + 2 NADP+ + H2O (R08014, EC 1.-.-.-). Catalysed by nitroreductase: BN855_8550; nitroreductase / dihydropteridine reductase: BN855_5700; N-ethylmaleimide reductase: nemA (BN855_14730).
- 2,4-Diamino-6-nitrotoluene <=> 2,4-Diamino-6-hydroxylaminotoluene (R08034, EC 1.12.99.6). Catalysed by hydrogenase large subunit: mbhL (BN855_15790), BN855_18440, hybC (BN855_32230); hydrogenase small subunit: mbhS (BN855_15800), BN855_18430, hypO (BN855_32260).
- Trinitrotoluene <=> 4-Hydroxylamino-2,6-dinitrotoluene. Trinitrotoluene + 2 NADH + 2 H+ <=> 4-Hydroxylamino-2,6-dinitrotoluene + 2 NAD+ + H2O (R08017, EC 1.-.-.-). Catalysed by nitroreductase: BN855_8550; nitroreductase / dihydropteridine reductase: BN855_5700; N-ethylmaleimide reductase: nemA.
- Trinitrotoluene <=> 2-Hydroxylamino-4,6-dinitrotoluene. Trinitrotoluene + 2 NADH + 2 H+ <=> 2-Hydroxylamino-4,6-dinitrotoluene + 2 NAD+ + H2O (R08042, EC 1.-.-.-). Catalysed by nitroreductase: BN855_8550; nitroreductase / dihydropteridine reductase: BN855_5700; N-ethylmaleimide reductase: nemA.
- Nerol <=> cis-Citral. Nerol + NADP+ <=> cis-Citral + NADPH + H+ (R08083, EC 1.1.1.183). Catalysed by alcohol/geraniol dehydrogenase (NADP+): BN855_45630.
- 5-Fluoromuconolactone <=> 2-Maleylacetate. 5-Fluoromuconolactone + H2O <=> 2-Maleylacetate + Hydrofluoric acid (R08120, EC 3.1.1.45). Catalysed by carboxymethylenebutenolidase: dlhH.
- 4-Fluoromuconolactone <=> 2-Maleylacetate. 4-Fluoromuconolactone + H2O <=> 2-Maleylacetate + Hydrofluoric acid (R08121, EC 3.1.1.45). Catalysed by carboxymethylenebutenolidase: dlhH.
- 2,3,5-Trichlorodienelactone <=> 2,3,5-Trichloromaleylacetate. 2,3,5-Trichlorodienelactone + H2O <=> 2,3,5-Trichloromaleylacetate (R09136, EC 3.1.1.45). Catalysed by carboxymethylenebutenolidase: dlhH.
- 3-Chloro-2-methyldienelactone <=> 3-Chloro-2-methylmaleylacetate. 3-Chloro-2-methyldienelactone + H2O <=> 3-Chloro-2-methylmaleylacetate (R09220, EC 3.1.1.45). Catalysed by carboxymethylenebutenolidase: dlhH.
- 2-Chloro-5-methyl-cis-dienelactone <=> 2-Chloro-5-methylmaleylacetate. 2-Chloro-5-methyl-cis-dienelactone + H2O <=> 2-Chloro-5-methylmaleylacetate (R09222, EC 3.1.1.45). Catalysed by carboxymethylenebutenolidase: dlhH.
- 1D-chiro-Inositol <=> 1-Keto-D-chiro-inositol. 1D-chiro-Inositol + NAD+ <=> 1-Keto-D-chiro-inositol + NADH + H+ (R09951, EC 1.1.1.369). Catalysed by myo-inositol 2-dehydrogenase / D-chiro-inositol 1-dehydrogenase: BN855_45000, BN855_45080.
- 1-Keto-D-chiro-inositol <=> 2,4,6/3,5-Pentahydroxycyclohexanone (R09952, EC 5.3.99.11). Catalysed by 2-keto-myo-inositol isomerase: BN855_45020, BN855_45100.
- 2-Amino-2-deoxy-D-gluconate <=> D-Glucosaminate-6-phosphate. 2-Amino-2-deoxy-D-gluconate + Protein N(pi)-phospho-L-histidine <=> D-Glucosaminate-6-phosphate + Protein histidine (R10407, EC 2.7.1.203). Catalysed by D-glucosaminate PTS system EIIA component: BN855_38640; D-glucosaminate PTS system EIIB component: BN855_38630; D-glucosaminate PTS system EIIC component: BN855_38620; D-glucosaminate PTS system EIID component: BN855_38610.
- D-Glucosaminate-6-phosphate <=> 2-Dehydro-3-deoxy-6-phospho-D-gluconate. D-Glucosaminate-6-phosphate <=> 2-Dehydro-3-deoxy-6-phospho-D-gluconate + Ammonia (R10408, EC 4.3.1.29). Catalysed by D-glucosaminate-6-phosphate ammonia-lyase: BN855_38600.
- 3,24-Dioxocholest-4-en-26-oyl-CoA <=> 3-Oxochol-4-en-24-oyl-CoA. 3,24-Dioxocholest-4-en-26-oyl-CoA + CoA <=> 3-Oxochol-4-en-24-oyl-CoA + Propanoyl-CoA (R13467, EC 2.3.1.16). Catalysed by acetyl-CoA acyltransferase: fadI, fadA.
- 3,22-Dioxochol-4-en-24-oyl-CoA <=> 3-Oxopregnene-20-carboxyl-CoA. 3,22-Dioxochol-4-en-24-oyl-CoA + CoA <=> 3-Oxopregnene-20-carboxyl-CoA + Acetyl-CoA (R13471, EC 2.3.1.16). Catalysed by acetyl-CoA acyltransferase: fadI, fadA.
- 3-[(3aS,4S,5R,7aS)-5-Hydroxy-7a-methyl-1-oxooctahydro-1H-inden-4-yl]-3-oxopropanoyl-CoA <=> (3aS,4S,5R,7aS)-5-Hydroxy-7a-methyl-1-oxooctahydro-1H-indene-4-carboxyl-CoA + Acetyl-CoA. 3-[(3aS,4S,5R,7aS)-5-Hydroxy-7a-methyl-1-oxooctahydro-1H-inden-4-yl]-3-oxopropanoyl-CoA + CoA <=> (3aS,4S,5R,7aS)-5-Hydroxy-7a-methyl-1-oxooctahydro-1H-indene-4-carboxyl-CoA + Acetyl-CoA (R13479, EC 2.3.1.16). Catalysed by acetyl-CoA acyltransferase: fadI, fadA.
- 9-Carboxy-6-methyl-3,7-dioxononanoyl-CoA <=> 7-Carboxy-4-methyl-5-oxoheptanoyl-CoA. 9-Carboxy-6-methyl-3,7-dioxononanoyl-CoA + CoA <=> 7-Carboxy-4-methyl-5-oxoheptanoyl-CoA + Acetyl-CoA (R13483, EC 2.3.1.16). Catalysed by acetyl-CoA acyltransferase: fadI, fadA.

## Other genes on the map
- kduI (BN855_30820): 4-deoxy-L-threo-5-hexosulose-uronate ketol-isomerase [K01815; EC 5.3.1.17]
- fucU (BN855_30400): conserved protein of fucose operon [K02431; EC 5.1.3.29]
- BN855_39110: hypothetical protein [K03532]
- BN855_39090: chaperone protein TorD [K03533]
- fdx (BN855_26260): ferredoxin [K04755]

## Modules complete in this genome
- Pentose phosphate pathway (Pentose phosphate cycle) (M00004)
- Pentose phosphate pathway, oxidative phase, glucose-6P => ribulose-5P (M00006)
- Pentose phosphate pathway, non-oxidative phase, fructose-6P => ribose-5P (M00007)
- Entner-Doudoroff pathway, glucose-6P => glyceraldehyde-3P + pyruvate (M00008)
- Assimilatory sulfate reduction, sulfate => H2S (M00176)
- Homoprotocatechuate degradation, homoprotocatechuate => 2-oxohept-3-enedioate (M00533)
- Ascorbate degradation, ascorbate => D-xylulose-5P (M00550)
- Phosphate acetyltransferase-acetate kinase pathway, acetyl-CoA => acetate (M00579)
- CAM (Crassulacean acid metabolism), dark (M00168)
- Lysine degradation, bacteria, L-lysine => succinate (M00956)
- Methylcitrate cycle (M00982)
